One subsystem of KBase model GCF_000006725.1, a genome-scale metabolic model of Xylella fastidiosa 9a5c: 16 reactions and 15 genes.
The model file names no subsystems; reactions are grouped by the subsystem or pathway that their identifiers have in BiGG, VMH, KEGG or MetaCyc, so a group may be only a fragment of its pathway.

1. ATP:L-aspartate 4-phosphotransferase, EC 2.7.2.4
   ATP + L-Aspartate ⇌ ADP + 4-Phospho-L-aspartate  (cytosol)
   Genes: XF_RS09685 and XF_RS04725

2. L-Aspartate-4-semialdehyde:NADP+ oxidoreductase (phosphorylating), EC 1.2.1.11
   NADPH + H+ + 4-Phospho-L-aspartate → NADP + Phosphate + L-Aspartate4-semialdehyde  (cytosol)
   Genes: XF_RS05765

3. L-Homoserine:NAD+ oxidoreductase, EC 1.1.1.3
   NAD + L-Homoserine ⇌ NADH + H+ + L-Aspartate4-semialdehyde  (cytosol)
   Genes: XF_RS09685

4. L-Homoserine:NADP+ oxidoreductase, EC 1.1.1.3
   NADP + L-Homoserine ⇌ NADPH + H+ + L-Aspartate4-semialdehyde  (cytosol)
   Genes: XF_RS09685

5. ATP:L-homoserine O-phosphotransferase, EC 2.7.1.39
   ATP + L-Homoserine ⇌ ADP + H+ + O-Phospho-L-homoserine  (cytosol)
   Genes: XF_RS09680

6. O-phospho-L-homoserine phosphate-lyase (adding water;L-threonine-forming), EC 4.2.3.1, 4.2.99.2
   H2O + O-Phospho-L-homoserine → Phosphate + L-Threonine  (cytosol)
   Genes: XF_RS09675

7. L-threonine ammonia-lyase (2-oxobutanoate-forming), EC 4.3.1.19
   L-Threonine → NH3 + 2-Oxobutyrate  (cytosol)
   Genes: XF_RS07875

8. O-phospho-L-serine phosphohydrolase, EC 3.1.3.3
   H2O + phosphoserine → Phosphate + L-Serine  (cytosol)
   Genes: XF_RS00905

9. 5,10-Methylenetetrahydrofolate:glycine hydroxymethyltransferase, EC 2.1.2.1
   H2O + Glycine + 5-10-Methylenetetrahydrofolate ⇌ L-Serine + Tetrahydrofolate  (cytosol)
   Genes: XF_RS04050

10. L-serine hydro-lyase [adding 1-C-(indol-3-yl)glycerol 3-phosphate; L-tryptophan and glyceraldehyde-3-phosphate-forming], EC 4.2.1.20
   L-Serine + Indoleglycerol phosphate → H2O + L-Tryptophan + Glyceraldehyde3-phosphate  (cytosol)
   Genes: XF_RS05790 and XF_RS05785

11. S-aminomethyldihydrolipoylprotein:(6S)-tetrahydrofolate aminomethyltransferase (ammonia-forming), EC 2.1.2.10
   Tetrahydrofolate + S-Aminomethyldihydrolipoylprotein → NH3 + 5-10-Methylenetetrahydrofolate + Dihydrolipolprotein  (cytosol)
   Genes: XF_RS00775 and XF_RS00780

12. dihydrolipoylprotein:NAD+ oxidoreductase, EC 1.8.1.4
   NAD + Dihydrolipolprotein ⇌ NADH + H+ + Lipoylprotein  (cytosol)
   Genes: (XF_RS00775 and XF_RS05835) or XF_RS00775

13. glycine:lipoylprotein oxidoreductase (decarboxylating and acceptor-aminomethylating), EC 1.4.4.2
   Glycine + H+ + Lipoylprotein → CO2 + S-Aminomethyldihydrolipoylprotein  (cytosol)
   Genes: XF_RS05835

14. 3-Phospho-D-glycerate:NAD+ 2-oxidoreductase, EC 1.1.1.95
   NAD + 3-Phosphoglycerate ⇌ NADH + H+ + 3-Phosphonooxypyruvate  (cytosol)
   Genes: XF_RS09595

15. 3-Phosphoserine:2-oxoglutarate aminotransferase, EC 2.6.1.52
   2-Oxoglutarate + phosphoserine ⇌ L-Glutamate + 3-Phosphonooxypyruvate  (cytosol)
   Genes: XF_RS10090

16. L-cystathionine cysteine-lyase (deaminating; 2-oxobutanoate-forming), EC 4.4.1.1
   H2O + Cystathionine → NH3 + L-Cysteine + 2-Oxobutyrate  (cytosol)

Genes: XF_RS00775, XF_RS05835, XF_RS09685, XF_RS04725, XF_RS04050, XF_RS05765, XF_RS07875, XF_RS09680, XF_RS00905, XF_RS09675, XF_RS09595, XF_RS00780, XF_RS05790, XF_RS05785, XF_RS10090

Subsystem: Glycine, serine and threonine metabolism